Cardiolipin Biosynthesis CL(i-15:0/i-16:0/17:0/i-22:0) (PW604137)

Organism: Bos taurus
Category: Metabolic
Propagated by homology from PW465226

Description:
Cardiolipin (CL) is an important component of the inner mitochondrial membrane where it constitutes about 20% of the total lipid composition. It is essential for the optimal function of numerous enzymes that are involved in mitochondrial energy metabolism (Wikipedia). Cardiolipin biosynthesis occurs mainly in the mitochondria, but there also exists an alternative synthesis route for CDP-diacylglycerol that takes place in the endoplasmic reticulum. This second route may supplement this pathway. All membrane-localized enzymes are coloured dark green in the image. First, dihydroxyacetone phosphate (or glycerone phosphate) from glycolysis is used by the cytosolic enzyme glycerol-3-phosphate dehydrogenase [NAD(+)] to synthesize sn-glycerol 3-phosphate. Second, the mitochondrial outer membrane enzyme glycerol-3-phosphate acyltransferase esterifies an acyl-group to the sn-1 position of sn-glycerol 3-phosphate to form 1-acyl-sn-glycerol 3-phosphate (lysophosphatidic acid or LPA). Third, the enzyme 1-acyl-sn-glycerol-3-phosphate acyltransferase converts LPA into phosphatidic acid (PA or 1,2-diacyl-sn-glycerol 3-phosphate) by esterifying an acyl-group to the sn-2 position of the glycerol backbone. PA is then transferred to the inner mitochondrial membrane to continue cardiolipin synthesis. Fourth, magnesium-dependent phosphatidate cytidylyltransferase catalyzes the conversion of PA into CDP-diacylglycerol. Fifth, CDP-diacylglycerol--glycerol-3-phosphate 3-phosphatidyltransferase synthesizes phosphatidylglycerophosphate (PGP). Sixth, phosphatidylglycerophosphatase and protein-tyrosine phosphatase dephosphorylates PGP to form phosphatidylglycerol (PG). Last, cardiolipin synthase catalyzes the synthesis of cardiolipin by transferring a phosphatidyl group from a second CDP-diacylglycerol to PG. It requires a divalent metal cation cofactor.

Proteins:
Glycerol-3-phosphate dehydrogenase [NAD(+)], cytoplasmic (GPD1, Q5EA88); Glycerol-3-phosphate dehydrogenase [NAD(+)], cytoplasmic (GPD1, Q2HJE6); Phosphatidate cytidylyltransferase 2 (CDS2, A0JNC1); CDP-diacylglycerol--glycerol-3-phosphate 3-phosphatidyltransferase, mitochondrial (PGS1, Q2KJ28); Glycerol-3-phosphate acyltransferase; 1-Acyl-sn-glycerol-3-phosphate acyltransferase epsilon; Phosphatidylglycerophosphatase and protein-tyrosine phosphatase 1; Cardiolipin synthase

Genes in the diagram:
GPAM, AGPAT4, PTPMT1, CRLS1

Metabolites:
CDP-DG(i-15:0/i-16:0); Coenzyme A; Cytidine monophosphate; Cytidine triphosphate; Dihydroxyacetone phosphate; Glycerol 3-phosphate; Hydrogen Ion; Isohexadecanoyl-CoA; Isopentadecanoyl-CoA; LysoPA(i-15:0/0:0); NAD; NADH; PG(16:0/16:0); Phosphate; Pyrophosphate; Water

Reactions among these elements:
1. Dihydroxyacetone phosphate + NADH => Glycerol 3-phosphate + NAD; catalyst: Glycerol-3-phosphate dehydrogenase [NAD(+)], cytoplasmic (GPD1)
2. Isopentadecanoyl-CoA + Glycerol 3-phosphate => Coenzyme A + LysoPA(i-15:0/0:0); catalyst: Glycerol-3-phosphate acyltransferase